One subsystem of Lactobacillus delbrueckii subsp. lactis DSM 20072 strain DSM 20072 (Tjmoutinho/Lactobacillus), a genome-scale metabolic model of Lactobacillus delbrueckii subsp. lactis DSM 20072: 7 reactions and 12 genes.
The model file names no subsystems; reactions are grouped by the subsystem or pathway that their identifiers have in BiGG, VMH, KEGG or MetaCyc, so a group may be only a fragment of its pathway.

reaction | equation | compartment | EC | gene rule | PMID
ATP:6-deoxy-L-galactose 1-phosphotransferase | ATP + L-Fucose <=> ADP + H+ + L-Fucose 1-phosphate | cytosol | 2.7.1.52 | 888027_._7_._peg_._2376 | -
ATP:D-fructose 1-phosphotransferase | ATP + D-Fructose <=> ADP + H+ + D-fructose-1-phosphate | cytosol | 2.7.1.3 | 888027_._7_._peg_._1839 | -
ATP:D-fructose-1-phosphate 6-phosphotransferase | ATP + D-fructose-1-phosphate <=> ADP + H+ + D-fructose-1,6-bisphosphate | cytosol | 2.7.1.56 | (888027_._7_._peg_._1680 and 888027_._7_._peg_._2376) or 888027_._7_._peg_._1693 | -
D-Fructose 1-phosphate D-glyceraldehyde-3-phosphate-lyase | D-fructose-1-phosphate <=> Glycerone-phosphate + D-Glyceraldehyde | cytosol | 4.1.2.13 | 888027_._7_._peg_._2538 or 888027_._7_._peg_._2582 or 888027_._7_._peg_._2583 or 888027_._7_._peg_._2614 or 888027_._7_._peg_._2650 | -
L-Rhamnulose-1-phosphate lactaldehyde-lyase | L-Rhamnulose 1-phosphate <=> Glycerone-phosphate + L-Lactaldehyde | cytosol | 4.1.2.19 | 888027_._7_._peg_._1364 | -
ATP:D-glyceraldehyde 3-phosphotransferase | ATP + D-Glyceraldehyde <=> ADP + H+ + Glyceraldehyde3-phosphate | cytosol | 2.7.1.28 | 888027_._7_._peg_._860 | -
D-Mannose 6-phosphate 1,6-phosphomutase | D-mannose-6-phosphate <=> D-Mannose1-phosphate | cytosol | 5.4.2.8 | 888027_._7_._peg_._1707 | -

Subsystem: Fructose and mannose metabolism